A KEGG organism pathway
Organism: Pseudomonas aeruginosa LES431 (Prokaryotes > Bacteria > other Gammaproteobacteria > Pseudomonas)
The steps and any description are KEGG's general ones. This genome's genes are matched to them by orthology.

Reaction sequence 1:
1. D-Fructose 6-phosphate => D-Glucosamine 6-phosphate. L-Glutamine + D-Fructose 6-phosphate <=> L-Glutamate + D-Glucosamine 6-phosphate (R00768, EC 2.6.1.16). Catalysed by glutamine---fructose-6-phosphate transaminase (isomerizing): T223_06015, T223_30405.
2. D-Glucosamine 6-phosphate => alpha-D-Glucosamine 1-phosphate. alpha-D-Glucosamine 1-phosphate <=> D-Glucosamine 6-phosphate (R02060, EC 5.4.2.10). Catalysed by phosphoglucosamine mutase: glmM (T223_26280).
3. alpha-D-Glucosamine 1-phosphate => N-Acetyl-alpha-D-glucosamine 1-phosphate. Acetyl-CoA + alpha-D-Glucosamine 1-phosphate <=> CoA + N-Acetyl-alpha-D-glucosamine 1-phosphate (R05332, EC 2.3.1.157). Catalysed by bifunctional UDP-N-acetylglucosamine pyrophosphorylase / glucosamine-1-phosphate N-acetyltransferase: glmU (T223_30420).
4. N-Acetyl-alpha-D-glucosamine 1-phosphate => UDP-N-acetyl-alpha-D-glucosamine. UTP + N-Acetyl-alpha-D-glucosamine 1-phosphate <=> Diphosphate + UDP-N-acetyl-alpha-D-glucosamine (R00416, EC 2.7.7.23). Catalysed by bifunctional UDP-N-acetylglucosamine pyrophosphorylase / glucosamine-1-phosphate N-acetyltransferase: glmU.
5. UDP-N-acetyl-alpha-D-glucosamine => UDP-N-acetyl-3-(1-carboxyvinyl)-D-glucosamine. Phosphoenolpyruvate + UDP-N-acetyl-alpha-D-glucosamine <=> UDP-N-acetyl-3-(1-carboxyvinyl)-D-glucosamine + Orthophosphate (R00660, EC 2.5.1.7). Catalysed by UDP-N-acetylglucosamine 1-carboxyvinyltransferase: T223_24665.
6. UDP-N-acetyl-3-(1-carboxyvinyl)-D-glucosamine => UDP-N-acetylmuramate. UDP-N-acetylmuramate + NAD+ <=> UDP-N-acetyl-3-(1-carboxyvinyl)-D-glucosamine + NADH + H+ (R03191, EC 1.3.1.98). Catalysed by UDP-N-acetylmuramate dehydrogenase: T223_10525. Alternatively: UDP-N-acetylmuramate + NADP+ <=> UDP-N-acetyl-3-(1-carboxyvinyl)-D-glucosamine + NADPH + H+ (R03192, EC 1.3.1.98). Catalysed by UDP-N-acetylmuramate dehydrogenase: T223_10525.

Reaction sequence 2:
1. Sedoheptulose 7-phosphate <=> D-glycero-beta-D-manno-Heptose 7-phosphate (R05645, EC 5.3.1.28). Catalysed by D-sedoheptulose 7-phosphate isomerase: T223_24540.
2. D-glycero-beta-D-manno-Heptose 7-phosphate => D-glycero-beta-D-manno-Heptose 1,7-bisphosphate. ATP + D-glycero-beta-D-manno-Heptose 7-phosphate <=> ADP + D-glycero-beta-D-manno-Heptose 1,7-bisphosphate (R05646, EC 2.7.1.167). Catalysed by D-beta-D-heptose 7-phosphate kinase / D-beta-D-heptose 1-phosphate adenosyltransferase: T223_27560.
3. D-glycero-beta-D-manno-Heptose 1,7-bisphosphate => D-glycero-beta-D-manno-Heptose 1-phosphate. D-glycero-beta-D-manno-Heptose 1,7-bisphosphate + H2O <=> D-glycero-beta-D-manno-Heptose 1-phosphate + Orthophosphate (R05647, EC 3.1.3.82). Catalysed by D-glycero-D-manno-heptose 1,7-bisphosphate phosphatase: T223_00030.
4. D-glycero-beta-D-manno-Heptose 1-phosphate => ADP-D-glycero-beta-D-manno-heptose. ATP + D-glycero-beta-D-manno-Heptose 1-phosphate <=> Diphosphate + ADP-D-glycero-beta-D-manno-heptose (R05644, EC 2.7.7.70). Catalysed by D-beta-D-heptose 7-phosphate kinase / D-beta-D-heptose 1-phosphate adenosyltransferase: T223_27560.
5. ADP-D-glycero-beta-D-manno-heptose <=> ADP-L-glycero-beta-D-manno-heptose (R05176, EC 5.1.3.20). Catalysed by ADP-L-glycero-D-manno-heptose 6-epimerase: T223_08660.

Reaction sequence 3:
1. D-Ribulose 5-phosphate => D-Arabinose 5-phosphate. D-Arabinose 5-phosphate <=> D-Ribulose 5-phosphate (R01530, EC 5.3.1.13). Catalysed by arabinose-5-phosphate isomerase: T223_24700.
2. D-Arabinose 5-phosphate => 3-Deoxy-D-manno-octulosonate 8-phosphate. 3-Deoxy-D-manno-octulosonate 8-phosphate + Orthophosphate <=> Phosphoenolpyruvate + D-Arabinose 5-phosphate + H2O (R03254, EC 2.5.1.55). Catalysed by 2-dehydro-3-deoxyphosphooctonate aldolase (KDO 8-P synthase): T223_06945, T223_13520.
3. 3-Deoxy-D-manno-octulosonate 8-phosphate => 3-Deoxy-D-manno-octulosonate. 3-Deoxy-D-manno-octulosonate 8-phosphate + H2O <=> 3-Deoxy-D-manno-octulosonate + Orthophosphate (R03350, EC 3.1.3.45). Catalysed by 3-deoxy-D-manno-octulosonate 8-phosphate phosphatase (KDO 8-P phosphatase): T223_24705.
4. 3-Deoxy-D-manno-octulosonate => CMP-3-deoxy-D-manno-octulosonate. CTP + 3-Deoxy-D-manno-octulosonate <=> Diphosphate + CMP-3-deoxy-D-manno-octulosonate (R03351, EC 2.7.7.38). Catalysed by 3-deoxy-manno-octulosonate cytidylyltransferase (CMP-KDO synthetase): T223_10515.

Reaction sequence 4:
1. UDP-glucose => UDP-glucuronate. UDP-glucose + H2O + 2 NAD+ <=> UDP-glucuronate + 2 NADH + 2 H+ (R00286, EC 1.1.1.22). Catalysed by UDPglucose 6-dehydrogenase: T223_07340, T223_16855.
2. UDP-glucuronate => UDP-L-Ara4O. UDP-glucuronate + NAD+ <=> UDP-L-Ara4O + CO2 + NADH + H+ (R07658, EC 1.1.1.305). Catalysed by UDP-4-amino-4-deoxy-L-arabinose formyltransferase / UDP-glucuronic acid dehydrogenase (UDP-4-keto-hexauronic acid decarboxylating): T223_07365.
3. UDP-L-Ara4O => UDP-L-Ara4N. UDP-L-Ara4O + L-Glutamate <=> UDP-L-Ara4N + 2-Oxoglutarate (R07659, EC 2.6.1.87). Catalysed by UDP-4-amino-4-deoxy-L-arabinose-oxoglutarate aminotransferase: T223_07375.
4. UDP-L-Ara4N => UDP-L-Ara4FN. 10-Formyltetrahydrofolate + UDP-L-Ara4N <=> Tetrahydrofolate + UDP-L-Ara4FN (R07660, EC 2.1.2.13). Catalysed by UDP-4-amino-4-deoxy-L-arabinose formyltransferase / UDP-glucuronic acid dehydrogenase (UDP-4-keto-hexauronic acid decarboxylating): T223_07365.
5. UDP-L-Ara4FN => Undecaprenyl phosphate alpha-L-Ara4FN. UDP-L-Ara4FN + di-trans,poly-cis-Undecaprenyl phosphate <=> Undecaprenyl phosphate alpha-L-Ara4FN + UDP (R07661, EC 2.4.2.53). Catalysed by undecaprenyl-phosphate 4-deoxy-4-formamido-L-arabinose transferase: T223_07370.
6. Undecaprenyl phosphate alpha-L-Ara4FN => Undecaprenyl phosphate alpha-L-Ara4N. Undecaprenyl phosphate alpha-L-Ara4FN + H2O <=> Undecaprenyl phosphate alpha-L-Ara4N + Formate (R07662, EC 3.5.1.-). Catalysed by undecaprenyl phosphate-alpha-L-ara4FN deformylase: T223_07360.

Reaction sequence 5:
1. D-Glucose 1-phosphate => dTDP-glucose. dTTP + D-Glucose 1-phosphate <=> Diphosphate + dTDP-glucose (R02328, EC 2.7.7.24). Catalysed by glucose-1-phosphate thymidylyltransferase: T223_28410.
2. dTDP-glucose => dTDP-4-oxo-6-deoxy-D-glucose. dTDP-glucose <=> dTDP-4-oxo-6-deoxy-D-glucose + H2O (R06513, EC 4.2.1.46). Catalysed by dTDP-glucose 4,6-dehydratase: T223_28400.
3. dTDP-4-oxo-6-deoxy-D-glucose <=> dTDP-4-dehydro-beta-L-rhamnose (R06514, EC 5.1.3.13). Catalysed by dTDP-4-dehydrorhamnose 3,5-epimerase: T223_28415.
4. dTDP-4-dehydro-beta-L-rhamnose => dTDP-L-rhamnose. dTDP-L-rhamnose + NADP+ <=> dTDP-4-dehydro-beta-L-rhamnose + NADPH + H+ (R02777, EC 1.1.1.133). Catalysed by dTDP-4-dehydrorhamnose reductase: T223_04435, T223_28405.

Reaction sequence 6:
1. 1,6-Anhydro-N-acetyl-beta-muramate => N-Acetylmuramic acid 6-phosphate. ATP + 1,6-Anhydro-N-acetyl-beta-muramate + H2O <=> ADP + N-Acetylmuramic acid 6-phosphate (R12755, EC 2.7.1.170). Catalysed by anhydro-N-acetylmuramic acid kinase: T223_03290.
2. N-Acetylmuramic acid 6-phosphate => N-Acetylmuramate. N-Acetylmuramic acid 6-phosphate + H2O <=> N-Acetylmuramate + Orthophosphate (R11785, EC 3.1.3.105). Catalysed by N-acetyl-D-muramate 6-phosphate phosphatase: T223_09525.
3. N-Acetylmuramate => N-Acetylmuramic acid alpha-1-phosphate. N-Acetylmuramate + ATP <=> N-Acetylmuramic acid alpha-1-phosphate + ADP (R11024, EC 2.7.1.221). Catalysed by N-acetylmuramate 1-kinase: T223_03020.
4. N-Acetylmuramic acid alpha-1-phosphate => UDP-N-acetylmuramate. N-Acetylmuramic acid alpha-1-phosphate + UTP <=> UDP-N-acetylmuramate + Diphosphate (R11025, EC 2.7.7.99). Catalysed by N-acetyl-alpha-D-muramate 1-phosphate uridylyltransferase: T223_03025.

Reaction sequence 7:
1. alpha-D-Glucose => alpha-D-Glucose 6-phosphate. ATP + alpha-D-Glucose <=> ADP + alpha-D-Glucose 6-phosphate (R01786, EC 2.7.1.2). Catalysed by glucokinase: T223_09415.
2. alpha-D-Glucose 6-phosphate => D-Glucose 1-phosphate. D-Glucose 1-phosphate <=> alpha-D-Glucose 6-phosphate (R00959, EC 5.4.2.2). Catalysed by phosphomannomutase / phosphoglucomutase: T223_29225.
3. D-Glucose 1-phosphate => UDP-glucose. UTP + D-Glucose 1-phosphate <=> Diphosphate + UDP-glucose (R00289, EC 2.7.7.9). Catalysed by UTP--glucose-1-phosphate uridylyltransferase: T223_16850.

Reaction sequence 8:
1. UDP-N-acetyl-alpha-D-glucosamine => UDP-2-acetamido-4-dehydro-2,6-dideoxyglucose. UDP-N-acetyl-alpha-D-glucosamine <=> UDP-2-acetamido-4-dehydro-2,6-dideoxyglucose + H2O (R10266, EC 4.2.1.135). Catalysed by UDP-N-acetylglucosamine 4,6-dehydratase: T223_09650.
2. UDP-2-acetamido-4-dehydro-2,6-dideoxyglucose => UDP-2-acetamido-2,6-dideoxy-alpha-D-glucose. UDP-2-acetamido-4-dehydro-2,6-dideoxyglucose + NADPH + H+ <=> UDP-2-acetamido-2,6-dideoxy-alpha-D-glucose + NADP+ (R12556, EC 1.1.1.426). Catalysed by UDP-N-acetyl-alpha-D-quinovosamine dehydrogenase: T223_09640. Alternatively: UDP-2-acetamido-4-dehydro-2,6-dideoxyglucose + NADH + H+ <=> UDP-2-acetamido-2,6-dideoxy-alpha-D-glucose + NAD+ (R12760, EC 1.1.1.426). Catalysed by UDP-N-acetyl-alpha-D-quinovosamine dehydrogenase: T223_09640.

Reaction sequence 9:
1. D-Fructose 6-phosphate <=> D-Mannose 6-phosphate. D-Mannose 6-phosphate <=> D-Fructose 6-phosphate (R00772, EC 5.3.1.8). Catalysed by mannose-1-phosphate guanylyltransferase / mannose-6-phosphate isomerase: T223_07380, T223_15690, T223_29915.
2. D-Mannose 6-phosphate <=> D-Mannose 1-phosphate (R01818, EC 5.4.2.8). Catalysed by phosphomannomutase / phosphoglucomutase: T223_29225.
3. D-Mannose 1-phosphate => GDP-mannose. GTP + D-Mannose 1-phosphate <=> Diphosphate + GDP-mannose (R00885, EC 2.7.7.13). Catalysed by mannose-1-phosphate guanylyltransferase / mannose-6-phosphate isomerase: T223_07380, T223_15690, T223_29915.

Reaction sequence 10 (genes listed for only part of it):
1. Sedoheptulose 7-phosphate <=> D-glycero-alpha-D-manno-Heptose 7-phosphate (R09769, EC 5.3.1.28). Catalysed by D-sedoheptulose 7-phosphate isomerase: T223_24540.
2. D-glycero-alpha-D-manno-Heptose 7-phosphate => D-glycero-alpha-D-manno-Heptose 1,7-bisphosphate. Reaction R09770. No gene is listed for this step.
3. D-glycero-alpha-D-manno-Heptose 1,7-bisphosphate => D-glycero-alpha-D-manno-Heptose 1-phosphate. D-glycero-alpha-D-manno-Heptose 1,7-bisphosphate + H2O <=> D-glycero-alpha-D-manno-Heptose 1-phosphate + Orthophosphate (R09771, EC 3.1.3.83). Catalysed by D-glycero-D-manno-heptose 1,7-bisphosphate phosphatase: T223_00030.
4. D-glycero-alpha-D-manno-Heptose 1-phosphate => GDP-D-glycero-alpha-D-manno-heptose. Reaction R09772. No gene is listed for this step.

Reaction sequence 11 (genes listed for only part of it):
1. UDP-N-acetyl-alpha-D-glucosamine => UDP-N-acetyl-2-amino-2-deoxy-D-glucuronate. Reaction R00421. No gene is listed for this step.
2. UDP-N-acetyl-2-amino-2-deoxy-D-glucuronate <=> UDP-N-acetyl-D-galactosaminuronic acid (R08706, EC 5.1.3.45). Catalysed by UDP-N-acetylglucosamine/UDP-N-acetyl-alpha-D-glucosaminouronate 4-epimerase: T223_09605.
3. From the substrate of step 1: UDP-N-acetyl-alpha-D-glucosamine <=> UDP-N-acetyl-D-galactosamine (R00418, EC 5.1.3.7). Catalysed by UDP-N-acetylglucosamine/UDP-N-acetyl-alpha-D-glucosaminouronate 4-epimerase: T223_09605.
4. UDP-N-acetyl-D-galactosamine => UDP-N-acetyl-D-galactosaminuronic acid. Reaction R06894. No gene is listed for this step.

Reaction sequence 12 (genes listed for only part of it):
1. GDP-mannose => GDP-4-dehydro-6-deoxy-D-mannose. Reaction R00888. No gene is listed for this step.
2. GDP-4-dehydro-6-deoxy-D-mannose => GDP-6-deoxy-D-mannose. GDP-6-deoxy-D-mannose + NAD+ <=> GDP-4-dehydro-6-deoxy-D-mannose + NADH + H+ (R03397, EC 1.1.1.281). Catalysed by GDP-4-dehydro-6-deoxy-D-mannose reductase: T223_29925. Alternatively: GDP-6-deoxy-D-mannose + NADP+ <=> GDP-4-dehydro-6-deoxy-D-mannose + NADPH + H+ (R03399, EC 1.1.1.281). Catalysed by GDP-4-dehydro-6-deoxy-D-mannose reductase: T223_29925.

Further reactions:
  CDP-4-dehydro-6-deoxy-D-glucose => CDP-4-dehydro-3,6-dideoxy-D-glucose. CDP-4-dehydro-3,6-dideoxy-D-glucose + NAD+ + H2O <=> CDP-4-dehydro-6-deoxy-D-glucose + NADH + H+ (R03391, EC 1.17.1.1). Catalysed by CDP-4-dehydro-6-deoxyglucose reductase, E3: T223_28785.
  CDP-4-dehydro-6-deoxy-D-glucose => CDP-4-dehydro-3,6-dideoxy-D-glucose. CDP-4-dehydro-3,6-dideoxy-D-glucose + NADP+ + H2O <=> CDP-4-dehydro-6-deoxy-D-glucose + NADPH + H+ (R03392, EC 1.17.1.1). Catalysed by CDP-4-dehydro-6-deoxyglucose reductase, E3: T223_28785.
  UDP-glucose <=> UDP-alpha-D-galactose (R00291, EC 5.1.3.2). Catalysed by UDP-glucose 4-epimerase: T223_04440.
  GDP-mannose => GDP-D-mannuronate. GDP-mannose + H2O + 2 NAD+ <=> GDP-D-mannuronate + 2 NADH + 2 H+ (R00880, EC 1.1.1.132). Catalysed by GDP-mannose 6-dehydrogenase: T223_07435.
  alpha-D-Glucose 6-phosphate <=> D-Fructose 6-phosphate (R13199, EC 5.3.1.9). Catalysed by glucose-6-phosphate isomerase: T223_26185.
  N-Acetyl-D-glucosamine => N-Acetyl-alpha-D-glucosamine 1-phosphate. N-Acetyl-D-glucosamine + ATP <=> N-Acetyl-alpha-D-glucosamine 1-phosphate + ADP (R08968, EC 2.7.1.162, 2.7.1.-). Catalysed by N-acetylmuramate 1-kinase: T223_03020.
  D-Fructose => D-Fructose 6-phosphate. ATP + D-Fructose <=> ADP + D-Fructose 6-phosphate (R00760, EC 2.7.1.4). Catalysed by fructokinase: T223_15130.

Name of this pathway: Biosynthesis of nucleotide sugars - Pseudomonas aeruginosa LES431
KEGG pathway pael01250
Class: Pathway map

Modules complete in this genome:
  CMP-KDO biosynthesis, ribulose-5P => CMP-KDO (M00063)
  ADP-LDmanHep biosynthesis, sedoheptulose-7P => ADP-LDmanHep (M00064)
  UDP-Glc biosynthesis, Glc => UDP-Glc (M00549)
  Und-P-alpha-L-Ara4N biosynthesis, UDP-Glc => UDP-L-Ara4FN => Und-P-alpha-L-Ara4N (M00761)
  dTDP-L-Rha biosynthesis, Glc-1P => dTDP-L-Rha (M00793)
  UDP-GlcNAc biosynthesis, prokaryotes, Fru-6P => UDP-GlcNAc (M00909)
  UDP-MurNAc biosynthesis, Fru-6P => UDP-MurNAc (M00995)
  UDP-QuiNAc biosynthesis, UDP-GlcNAc => UDP-QuiNAc (M01009)
  UDP-MurNAc biosynthesis, anhMurNAc => UDP-MurNAc (M00996)
  GDP-Man biosynthesis, Fru-6P => GDP-Man (M01000)
